Glutathione metabolism in Homo sapiens
Subsystem of blankName (saracardoso/Metabolic_Models), a genome-scale metabolic model of Homo sapiens. It holds 17 reactions and 33 genes.

- formylglutathione + H+ + NADH ⇌ hydroxymethylglutathione + NAD+ in the cytosol. MAR03933 (EC 1.1.1.284), encoded by ADH5. PMID 18288723.
- formylglutathione + H2O → formate + GSH + H+ in the cytosol. MAR03937 (EC 3.1.2.12), encoded by ESD. PMID 18288723.
- 2 GSH + H2O2 → GSSG + 2 H2O in the cytosol. MAR04116 (EC 1.11.1.9, 1.11.1.15), encoded by GPX7 or PRDX1 or PRDX6 or PRDX5 or GPX8 or PRDX3 or GPX4 or PRDX2 or GPX2 or GPX6 or GPX3 or GPX5 or GPX1. PMID 12427732, 2229017, 25178, 28781, 4209402, 6882790, 7437054. Closed in the default model.
- GSSG + H+ + NADH → 2 GSH + NAD+ in the cytosol. MAR03868 (EC 1.8.1.7), encoded by GSR. PMID 10781871, 12821209, 237878, 31912, 4380255, 8981046, 9621574.
- GSH + H2O → cys-gly + glutamate in the cytosol. MAR04175 (EC 2.3.2.2, 3.4.11.4), encoded by GGT5 or GGT1 or GGTLC2 or GGT7 or GGT2P or GGT6 or GGTLC3. PMID 1968061, 3511062. Closed in the default model.
- cys-gly + H2O → cysteine + glycine in the cytosol. MAR04328 (EC 3.4.11.1, 3.4.11.2), encoded by LAP3 or NPEPPS or ANPEP. PMID 16189153, 9751082. Closed in the default model.
- ATP + cysteine + glutamate → ADP + gamma-glutamyl-cysteine + H+ + Pi in the cytosol. MAR04324 (EC 6.3.2.2), encoded by GCLC and GCLM. PMID 10218110, 10978506.
- ATP + gamma-glutamyl-cysteine + glycine → ADP + GSH + H+ + Pi in the cytosol. MAR04326 (EC 6.3.2.3), encoded by GSS. PMID 10978506, 11080313, 2888673.
- alanine [cytosol] + GSH [cytosol] → (5-L-glutamyl)-L-amino acid [extracellular] + cys-gly [extracellular]. MAR08769 (EC 2.3.2.2), encoded by GGT5 or GGT1 or GGTLC2 or GGT7 or GGT2P or GGTLC1 or GGT6.
- (5-L-glutamyl)-L-amino acid [extracellular] → 5-oxoproline [cytosol] + alanine [cytosol]. MAR08770 (EC 2.3.2.4), encoded by GGCT or GGACT.
- 5-oxoproline + ATP + 2 H2O → ADP + glutamate + H+ + Pi in the cytosol. MAR03889 (EC 3.5.2.9), encoded by OPLAH. PMID 10078874, 9516961. Closed in the default model.
- cys-gly + H2O → cysteine + glycine in the extracellular. MAR04329 (EC 3.4.11.1, 3.4.11.2), encoded by LAP3 or NPEPPS or ANPEP. PMID 16189153, 9751082. Closed in the default model.
- gamma-glutamyl-cysteine → 5-oxoproline + cysteine in the cytosol. MAR04708 (EC 2.3.2.4), encoded by GGCT or GGACT. PMID 6137189. Closed in the default model.
- 2 GSH + H2O2 → GSSG + 2 H2O in the extracellular. MAR04120 (EC 1.11.1.9, 1.11.1.15), encoded by GPX7 or PRDX1 or PRDX6 or PRDX5 or GPX8 or PRDX3 or GPX4 or PRDX2 or GPX2 or GPX6 or GPX3 or GPX5 or GPX1. PMID 12427732, 2229017, 25178, 28781, 4209402, 6882790, 7437054.
- GSH + H2O → cys-gly + glutamate in the extracellular. MAR04176 (EC 2.3.2.2, 3.4.11.4), encoded by GGT5 or GGT1 or GGTLC2 or GGT7 or GGT2P or GGT6 or GGTLC3. PMID 1968061, 3511062. Closed in the default model.
- GSSG + H+ + NADH → 2 GSH + NAD+ in the mitochondria. MAR03869 (EC 1.8.1.7), encoded by GSR. PMID 10781871, 12821209, 237878, 31912, 4380255, 8981046, 9621574. Closed in the default model.
- 2 GSH + H2O2 → GSSG + 2 H2O in the mitochondria. MAR04121 (EC 1.11.1.9, 1.11.1.15), encoded by GPX7 or PRDX1 or PRDX6 or PRDX5 or GPX8 or PRDX3 or GPX4 or PRDX2 or GPX2 or GPX6 or GPX3 or GPX5 or GPX1. PMID 12427732, 2229017, 25178, 28781, 4209402, 6882790, 7437054. Closed in the default model.

Genes: GSR, OPLAH, ADH5, ESD, GPX7, PRDX1, PRDX6, PRDX5, GPX8, PRDX3, GPX4, PRDX2, GPX2, GPX6, GPX3, GPX5, GPX1, GGT5, GGT1, GGTLC2, GGT7, GGT2P, GGT6, GGTLC3, GCLC, GCLM, GSS, LAP3, NPEPPS, ANPEP, GGCT, GGACT, GGTLC1